curated_model_2017_09_19_14:51:44 (gulermalaria/iPfal17_curation): Purine and Pyrimidine Biosynthesis
Organism: an organism or community that the file does not name
14 reactions and 19 genes.
The model file names no subsystems; reactions are grouped by the subsystem or pathway that their identifiers have in BiGG, VMH, KEGG or MetaCyc, so a group may be only a fragment of its pathway.

reaction | equation | compartment | EC | gene rule | PMID
adenylosuccinate lyase | S 2 5 Amino 1 5 phospho D ribosyl imidazole 4 carboxamidosuccinate <=> 5 Amino 1 5 Phospho D ribosyl imidazole 4 carboxamide + Fumarate | cytoplasm | 4.3.2.2 | PFB0295w | -
adenylosuccinate lyase | N6 1 2 Dicarboxyethyl AMP <=> AMP + Fumarate | cytoplasm | 4.3.2.2 | PFB0295w | -
3',5'-cyclic-nucleotide phosphodiesterase | 3 5 Cyclic dAMP + H2O => dAMP + H | cytoplasm | 3.1.4.17 | MAL13P1_118 or MAL13P1_119 or PF14_0672 or PFL0475w | -
3',5'-cyclic-nucleotide phosphodiesterase | 3 5 Cyclic IMP + H2O => H + IMP | cytoplasm | - | MAL13P1_118 or MAL13P1_119 or PF14_0672 or PFL0475w | -
IMP dehydrogenase | H2O + IMP + NAD+ => H + Nicotinamide adenine dinucleotide reduced + Xanthosine 5 phosphate | cytoplasm | 1.1.1.205 | PFI1020c | -
GMP synthase (glutamine-hydrolysing) | ATP + L_Glutamine + H2O + Xanthosine 5 phosphate => AMP + L_Glutamate + GMP + 2 H + Diphosphate | cytoplasm | 6.3.5.2 | PF10_0123 | -
Adenylosuccinate synthase | L_Aspartate + GTP + IMP => N6 1 2 Dicarboxyethyl AMP + GDP + 2 H + Phosphate | cytoplasm | 6.3.4.4 | PF13_0287 | -
3',5'-cyclic-nucleotide phosphodiesterase | 3 5 Cyclic CMP + H2O => CMP + H | cytoplasm | - | MAL13P1_118 or MAL13P1_119 or PF14_0672 or PFL0475w | -
CTP synthase | ATP + L_Glutamine + H2O + UTP => ADP + CTP + L_Glutamate + 2 H + Phosphate | cytoplasm | 6.3.4.2 | PF14_0100 | -
dihydroorotase | S_Dihydroorotate + H2O <=> N Carbamoyl L aspartate + H | cytoplasm | 3.5.2.3 | PF14_0697 | -
Orotidine-5'-phosphate decarboxylase | H + Orotidine 5 phosphate => CO2 + UMP | cytoplasm | 4.1.1.23 | PF10_0225 | -
orotate phosphoribosyltransferase | Orotidine 5 phosphate + Diphosphate <=> Orotate + 5 Phospho alpha D ribose 1 diphosphate | cytoplasm | 2.4.2.10 | PFE0630c | -
aspartate carbamoyltransferase | L_Aspartate + Carbamoyl_phosphate => N Carbamoyl L aspartate + H + Phosphate | cytoplasm | 2.1.3.2 | MAL13P1_221 | -
pseudouridylate synthase | alpha D Ribose 5 phosphate + Uracil <=> H2O + Pseudouridine 5 phosphate | cytoplasm | - | PF10_0175 or PFB0890c or PFE1080w or PFI0420c or PFI0685w or PFL1350w | -

Genes: PFB0295w, PFI1020c, MAL13P1_118, MAL13P1_119, PF14_0672, PFL0475w, PF13_0287, PF10_0123, PF14_0100, PF14_0697, PF10_0225, PFE0630c, MAL13P1_221, PF10_0175, PFB0890c, PFE1080w, PFI0420c, PFI0685w, PFL1350w